One subsystem of SGB_021 (petemeng/metagenomics-best-practices), a genome-scale metabolic model of an organism or community that the file does not name: 10 reactions and 2 genes.

reaction | equation | compartment | EC | gene rule | PMID
Acetoin:NAD+ oxidoreductase | NAD + ACTN <-> H+ + NADH + DTYL | cytosol | 1.1.1.303 | SGB_021__k141_45746_9 | -
(R)-Acetoin:NAD+ oxidoreductase | NADP + ACTN <-> H+ + NADPH + DTYL | cytosol | 1.1.1.303 | SGB_021__k141_45746_9 | -
(R)-Acetoin:NAD+ oxidoreductase | NAD + (-)-acetoin <-> H+ + NADH + DTYL | cytosol | 1.1.1.303 | SGB_021__k141_45746_9 | -
pyruvate:pyruvate acetaldehydetransferase (decarboxylating) | H+ + 2 Pyruvate -> CO2 + ALCTT | cytosol | 2.2.1.6 | - | -
2-Acetolactate pyruvate-lyase (carboxylating) | ALCTT + TPP <-> Pyruvate + 2-Hydroxyethyl-ThPP | cytosol | 2.2.1.6 | - | -
pyruvate:thiamin diphosphate acetaldehydetransferase (decarboxylating) | H+ + Pyruvate + TPP -> CO2 + 2-Hydroxyethyl-ThPP | cytosol | 2.2.1.6 | SGB_021__k141_35556_7 | -
(S)-2-Aceto-2-hydroxybutanoate pyruvate-lyase (carboxylating) | 2-Hydroxyethyl-ThPP + 2-Oxobutyrate <-> TPP + 2-Aceto-2-hydroxybutanoate | cytosol | 2.2.1.6 | - | -
(S)-2-Acetolactate pyruvate-lyase (carboxylating) | TPP + (2S)-2-hydroxy-2-methyl-3-oxobutanoate <-> Pyruvate + 2-Hydroxyethyl-ThPP | cytosol | 2.2.1.6 | - | -
pyruvate:2-oxobutanoate acetaldehydetransferase (decarboxylating) | H+ + Pyruvate + 2-Oxobutyrate -> CO2 + 2-Aceto-2-hydroxybutanoate | cytosol | 2.2.1.6 | - | -
pyruvate:pyruvate acetaldehydetransferase (decarboxylating) | H+ + 2 Pyruvate -> CO2 + (2S)-2-hydroxy-2-methyl-3-oxobutanoate | cytosol | 2.2.1.6 | - | -

Subsystem: pyruvate fermentation to (R)-acetoin I